Inositol phosphate metabolism in Citrobacter koseri ATCC BAA-895
Subsystem of 290338.8 (emmamglass/ProbioticsAndWomensHealth), a genome-scale metabolic model of Citrobacter koseri ATCC BAA-895. It holds 8 reactions and 11 genes.
The model file names no subsystems; reactions are grouped by the subsystem or pathway that their identifiers have in BiGG, VMH, KEGG or MetaCyc, so a group may be only a fragment of its pathway.
The model names genes by KEGG entries, such as bacq:DOE78_03270. These are probably homologs, not this organism's own genes.

1. scyllo-inositol:NADP+ oxidoreductase, EC 1.1.1.-, 1.1.1.371
   NADP + scyllo-Inositol <-> NADPH + 2-Inosose + H+  (cytosol)
   Genes: bacq:DOE78_03270 or bgf:BC1003_3422 or pay:PAU_02122

2. 2,4,6/3,5-Pentahydroxycyclohexanone hydro-lyase, EC 4.2.1.44
   2-Inosose -> DKDI + H2O  (cytosol)
   Genes: bst:GYO_4379 or cko:CKO_03985

3. 1D-myo-Inositol 1-phosphate phosphohydrolase, EC 3.1.3.25
   Inositol 1-phosphate + H2O -> L-Inositol + Phosphate  (cytosol)
   Genes: cko:CKO_00248

4. 1D-myo-Inositol 4-phosphate phosphohydrolase, EC 3.1.3.25
   Inositol 4-phosphate + H2O -> Phosphate + L-Inositol  (cytosol)
   Genes: cko:CKO_00248

5. 5-Deoxy-Glucuranate Isomerase, EC 5.3.1.-
   5-Deoxy glucuronic acid <-> DKH  (cytosol)
   Genes: cko:CKO_03984

6. 3D-(3,5/4)-Trihydroxycyclohexane-1,2-Dione Acylhydrolase (Decyclizing), EC 3.7.1.-, 3.7.1.22
   H+ + 5-Deoxy glucuronic acid -> H2O + DKDI  (cytosol)
   Genes: cko:CKO_03993

7. D-Chiro-Inositol:Nad+ Oxidoreductase, EC 1.1.1.18, 1.1.1.369
   (+)-chiro-inositol + NAD <-> (2R,3R,4S,5S,6R)-2,3,4,5,6-pentahydroxycyclohexanone + NADH + H+  (cytosol)
   Genes: cko:CKO_03991 or phy:AJ81_08215

8. ATP:5-dehydro-2-deoxy-D-gluconate 6-phosphotransferase, EC 2.7.1.92
   5-Dehydro-2-deoxy-D-gluconate + ATP <-> DKHP + ADP + H+  (cytosol)
   Genes: cko:CKO_03986